Path2Models BMID000000141926: Chlorocyclohexane and chlorobenzene degradation
Organism: Mycobacterium sp. (strain KMS)
24 reactions and 15 genes.
The model assigns no subsystems; reactions are grouped by the KEGG pathway of their KEGG reaction, so a group may be only a fragment of its pathway. Arrows are two-way because the pipeline did not curate directions.

1. 4-carboxymethylenebut-2-en-4-olide lactonohydrolase (MNXR60298_i), EC 3.1.1.45
   H2O + trans-dienelactone <-> H(+) + maleylacetate  (intracellular)
   Genes: Mkms_2157 or Mkms_2544 or Mkms_2794 or MetaCyc_GH4X_2170_MONOMER or MetaCyc_GH4X_2561_MONOMER or MetaCyc_GH4X_2682_MONOMER or MetaCyc_GH4X_2811_MONOMER

2. 4-Carboxymethylenebut-2-en-4-olide lactonohydrolase (MNXR10798_i), EC 3.1.1.45
   H2O + 4-carboxylatomethylenebut-2-en-4-olide <-> H(+) + maleylacetate  (intracellular)
   Genes: Mkms_2157 or Mkms_2544 or Mkms_2794 or MetaCyc_GH4X_2170_MONOMER or MetaCyc_GH4X_2561_MONOMER or MetaCyc_GH4X_2682_MONOMER or MetaCyc_GH4X_2811_MONOMER

3. R05355 (MNXR13296_i), EC 1.3.1.32
   Cl(-) + maleylacetate + NAD(+) <-> NADH(2-) + 2-chloromaleylacetate  (intracellular)

4. R05511 (MNXR16163_i), EC 3.1.1.45
   H2O + cis-2-chloro-4-carboxylatomethylenebut-2-en-1,4-olide <-> H(+) + 2-chloromaleylacetate  (intracellular)
   Genes: Mkms_2157 or Mkms_2544 or Mkms_2794

5. R05408 (MNXR16077_i), EC 1.13.11.-
   H2O + 2,6-dichloro-p-hydroquinone + dioxygen <-> 2 H(+) + 2-chloromaleylacetate + Cl(-)  (intracellular)

6. 1,3,4,6-tetrachloro-1,4-cyclohexadiene chlorohydrolase (MNXR12857_i), EC 3.8.1.5
   H2O + (3R,6R)-1,3,4,6-tetrachlorocyclohexa-1,4-diene <-> H(+) + 2,4,5-trichlorocyclohexa-2,5-dien-1-ol + Cl(-)  (intracellular)
   Genes: Mkms_5037 or MetaCyc_GH4X_5089_MONOMER

7. R05370 (MNXR16047_i), EC 3.8.1.5
   H2O + 2,4,5-trichlorocyclohexa-2,5-dien-1-ol <-> H(+) + Cl(-) + 2,5-dichloro-2,5-cyclohexadiene-1,4-diol  (intracellular)
   Genes: Mkms_5037 or MetaCyc_GH4X_5089_MONOMER

8. Chloroacetic acid halidohydrolase (MNXR9912_i), EC 3.8.1.10, 3.8.1.2, 3.8.1.3, 3.8.1.9
   H(+) + glycolate + Cl(-) <-> chloroacetate + H2O  (intracellular)
   Genes: Mkms_0102 or MetaCyc_GH4X_105_MONOMER

9. beta-hexachlorocyclohexane halidohydrolase (MNXR12293_i), EC 3.8.1.5
   H2O + beta-hexachlorocyclohexane <-> H(+) + Cl(-) + beta-2,3,4,5,6-Pentachlorocyclohexanol  (intracellular)
   Genes: Mkms_5037

10. beta-2,3,4,5,6-Pentachlorocyclohexanol halidohydrolase (MNXR12865_i), EC 3.8.1.5
   H2O + beta-2,3,4,5,6-Pentachlorocyclohexanol <-> H(+) + Cl(-) + beta-2,3,5,6-Tetrachloro-1,4-cyclohexanediol  (intracellular)
   Genes: Mkms_5037

11. Pentachlorophenol,NADPH:oxygen oxidoreductase (hydroxylating, dechloronating) (MNXR56762_i), EC 1.14.13.50
   H2O + Cl(-) + 2 NADP(+) + Tetrachlorohydroquinone <-> H(+) + pentachlorophenolate + dioxygen + 2 NADPH  (intracellular)
   Genes: Mkms_2896 or MetaCyc_GH4X_2913_MONOMER

12. catechol:oxygen 1,2-oxidoreductase (MNXR16933_i), EC 1.13.11.1
   2 H(+) + 2-chloro-cis,cis-muconate(2-) <-> 3-chlorocatechol + dioxygen  (intracellular)
   Genes: Mkms_1394

13. catechol:oxygen 1,2-oxidoreductase (MNXR60295_i), EC 1.13.11.1
   H(+) + 2,3,5-trichloro-cis,cis-muconate(2-) <-> dioxygen + 3,4,6-trichlorocatechol  (intracellular)
   Genes: Mkms_1394

14. benzene,NADH:oxygene 1,2-oxidoreductase (MNXR7517_i), EC 1.14.12.3
   H(+) + NADH(2-) + benzene + dioxygen <-> cis-1,2-dihydrobenzene-1,2-diol + NAD(+)  (intracellular)
   Genes: Mkms_3281

15. R05446 (MNXR16113_i), EC 1.14.13.-
   H2O + Cl(-) + 5-chlorohydroxyquinol + 2 NAD(+) <-> H(+) + 2 NADH(2-) + 2,5-dichloro-p-quinol + dioxygen  (intracellular)
   Genes: Mkms_3281

16. R04258 (MNXR15616_i), EC 1.13.11.1
   2 H(+) + 3-chloro-cis,cis-muconate(2-) <-> 4-chlorocatechol + dioxygen  (intracellular)
   Genes: Mkms_1394

17. tetrachlorocatechol:oxygen 1,2-oxidoreductase (MNXR61044_i), EC 1.13.11.1
   H(+) + tetrachloro-cis,cis-muconate(2-) <-> dioxygen + tetrachlorocatechol  (intracellular)
   Genes: Mkms_1394

18. R05483 (MNXR16138_i)
   H(+) + 1,2,4-trichlorobenzene + Cl(-) <-> (3R,6R)-1,3,4,6-tetrachlorocyclohexa-1,4-diene  (intracellular)

19. R05484 (MNXR59860_i)
   2 H(+) + Cl(-) + 2,5-dichlorophenol <-> 2,4,5-trichlorocyclohexa-2,5-dien-1-ol  (intracellular)

20. R05403 (MNXR16072_i), EC 2.5.1.-
   H(+) + glutathione disulfide(2-) + 2,6-dichloro-p-hydroquinone + Cl(-) <-> 2,3,6-trichlorohydroquinone + 2 glutathione  (intracellular)

21. R05402 (MNXR41877_i), EC 2.5.1.-
   H(+) + glutathione disulfide(2-) + Cl(-) + 2,3,6-trichlorohydroquinone <-> 2 glutathione + Tetrachlorohydroquinone  (intracellular)

22. 4-carboxymethylenebut-2-en-4-olide lactonohydrolase (MNXR60296_i), EC 3.1.1.45
   H2O + 2,5-dichloro-trans-dienelactone <-> H(+) + 2,5-dichloro-4-oxohex-2-enedioate(2-)  (intracellular)
   Genes: Mkms_2157 or Mkms_2544 or Mkms_2794

23. Protoanemonin lactonohydrolase (MNXR41907_i), EC 3.1.1.45
   H2O + protoanemonin <-> H(+) + cis-Acetylacrylate  (intracellular)
   Genes: Mkms_2157 or Mkms_2544 or Mkms_2794

24. 2,3,5-trichlorodienelactone lactonohydrolase (MNXR61046_i), EC 3.1.1.45
   H2O + 2,3,5-Trichlorodienelactone <-> H(+) + 2,3,5-trichloromaleylacetic acid  (intracellular)
   Genes: Mkms_2157 or Mkms_2544 or Mkms_2794